Degradation of aromatic compounds - Bacillus velezensis FZB42
KEGG pathway bay01220
Organism: Bacillus velezensis FZB42 (Prokaryotes > Bacteria > Bacilli > Bacillus)
Genes are placed on KEGG's reference pathway by orthology. The organism may not use every step.
Class: Pathway map

Microorganisms are known to be capable of degrading diverse chemical substances including man-made chemicals in the environment that are mostly aromatic compounds. This diagram illustrates combination patterns of reaction modules for biodegradation of aromatic compounds, consisting of three main types of ring dihydroxylation modules, followed by meta- or ortho-cleavage modules, together with an optional preprocessing module for converting methyl group to carboxyl group on the aromatic ring.

## Reactions
- Catechol => 2-Hydroxymuconate semialdehyde. Catechol + Oxygen <=> 2-Hydroxymuconate semialdehyde (R00816, EC 1.13.11.2). Catalysed by catechol 2,3-dioxygenase: RBAM_008430.
- 2-Hydroxymuconate <=> gamma-Oxalocrotonate (R03966, EC 5.3.2.6). Catalysed by 4-oxalocrotonate tautomerase: RBAM_034670.
- 4-Methylcatechol => 2-Hydroxy-5-methyl-cis,cis-muconic semialdehyde. 4-Methylcatechol + Oxygen <=> 2-Hydroxy-5-methyl-cis,cis-muconic semialdehyde (R05295, EC 1.13.11.2). Catalysed by catechol 2,3-dioxygenase: RBAM_008430.
- 2-Hydroxy-5-methyl-cis,cis-muconate <=> 2-Oxo-5-methyl-cis-muconate (R05389, EC 5.3.2.6). Catalysed by 4-oxalocrotonate tautomerase: RBAM_034670.
- 2-Carboxy-2,5-dihydro-5-oxofuran-2-acetate => 2-Oxo-2,3-dihydrofuran-5-acetate. 2-Carboxy-2,5-dihydro-5-oxofuran-2-acetate <=> 2-Oxo-2,3-dihydrofuran-5-acetate + CO2 (R03470, EC 4.1.1.44). Catalysed by 4-carboxymuconolactone decarboxylase: RBAM_030750, RBAM_037820.
- 2,3-Dihydroxytoluene => 2-Hydroxy-6-keto-2,4-heptadienoate. 2,3-Dihydroxytoluene + Oxygen <=> 2-Hydroxy-6-keto-2,4-heptadienoate (R04089, EC 1.13.11.2). Catalysed by catechol 2,3-dioxygenase: RBAM_008430.
- Phenol => 4-Hydroxybenzoate. 4-Hydroxybenzoate <=> Phenol + CO2 (R01238, EC 4.1.1.61). Catalysed by vanillate/4-hydroxybenzoate decarboxylase subunit C: RBAM_003810; flavin prenyltransferase: RBAM_003800; vanillate/4-hydroxybenzoate decarboxylase subunit D: RBAM_003820.
- 4-Hydroxyphenylacetate => 3,4-Dihydroxyphenylacetate. 4-Hydroxyphenylacetate + Oxygen + NADH + H+ <=> 3,4-Dihydroxyphenylacetate + NAD+ + H2O (R02698, EC 1.14.14.9). Catalysed by 4-hydroxyphenylacetate 3-monooxygenase: hpaB (RBAM_002630).
- 3-Vinylcatechol => 2-Hydroxy-6-oxoocta-2,4,7-trienoate. 3-Vinylcatechol + Oxygen <=> 2-Hydroxy-6-oxoocta-2,4,7-trienoate (R05404, EC 1.13.11.2). Catalysed by catechol 2,3-dioxygenase: RBAM_008430.
- 1-Hydroxymethylnaphthalene => 1-Naphthaldehyde. 1-Hydroxymethylnaphthalene + NAD+ <=> 1-Naphthaldehyde + NADH + H+ (R06917, EC 1.1.1.1). Catalysed by S-(hydroxymethyl)glutathione dehydrogenase / alcohol dehydrogenase: RBAM_003560, RBAM_005890; alcohol dehydrogenase, propanol-preferring: adhP (RBAM_017440).
- (2-Naphthyl)methanol => 2-Naphthaldehyde. (2-Naphthyl)methanol + NAD+ <=> 2-Naphthaldehyde + NADH + H+ (R06927, EC 1.1.1.1). Catalysed by S-(hydroxymethyl)glutathione dehydrogenase / alcohol dehydrogenase: RBAM_003560, RBAM_005890; alcohol dehydrogenase, propanol-preferring: adhP.
